Organism: Bos taurus
Category: Metabolic
Propagated by homology from PW036213

Description
A triglyceride (TG, triacylglycerol, TAG, or triacylglyceride) is an ester derived from glycerol and three fatty acids. Triglycerides are the main constituents of body fat in humans and other animals, as well as vegetable fat. They are also present in the blood to enable the bidirectional transference of adipose fat and blood glucose from the liver, and are a major component of human skin oils. (Wikipedia) De novo biosynthesis of triglycerides is also known as the phosphatidic acid pathway, and it is mainly associated with the liver and adipose tissue. All membrane-localized enzymes are coloured dark green in the image. First, dihydroxyacetone phosphate (or glycerone phosphate) from glycolysis is used by the cytosolic enzyme glycerol-3-phosphate dehydrogenase [NAD(+)] to synthesize sn-glycerol 3-phosphate. Second, the mitochondrial outer membrane enzyme glycerol-3-phosphate acyltransferase esterifies an acyl-group to the sn-1 position of sn-glycerol 3-phosphate to form 1-acyl-sn-glycerol 3-phosphate (lysophosphatidic acid or LPA). The next three steps are localized to the endoplasmic reticulum membrane. The enzyme 1-acyl-sn-glycerol-3-phosphate acyltransferase converts LPA into phosphatidic acid (1,2-diacyl-sn-glycerol 3-phosphate) by esterifying an acyl-group to the sn-2 position of the glycerol backbone. Next, magnesium-dependent phosphatidate phosphatase catalyzes the conversion of phosphatidic acid into diacylglycerol. Last, the enzyme diacylglycerol O-acyltransferase synthesizes triacylglycerol from diacylglycerol and a fatty acyl-CoA.

Reactions among these elements
1. Dihydroxyacetone phosphate + NADH => Glycerol 3-phosphate + NAD; enzyme: Glycerol-3-phosphate dehydrogenase [NAD(+)], cytoplasmic (GPD1)
2. Heneicosanoyl-CoA + Glycerol 3-phosphate => Coenzyme A + LysoPA(21:0/0:0); enzyme: Glycerol-3-phosphate acyltransferase (GNPAT)
3. LysoPA(21:0/0:0) + Decanoyl-CoA => Coenzyme A + PA(21:0/10:0); enzyme: 1-Acyl-sn-glycerol-3-phosphate acyltransferase (AGPAT1)
4. PA(21:0/10:0) + Water => DG(21:0/10:0/0:0) + Phosphate; enzyme: Phosphatidate phosphatase
5. DG(21:0/10:0/0:0) + Isoheneicosanoyl-CoA => TG(21:0/10:0/i-21:0) + Coenzyme A; enzyme: Diacylglycerol O-acyltransferase

Proteins
Glycerol-3-phosphate dehydrogenase [NAD(+)], cytoplasmic (GPD1, Q5EA88)

Metabolites
Coenzyme A; Decanoyl-CoA; DG(21:0/10:0/0:0); Dihydroxyacetone phosphate; Glycerol 3-phosphate; Heneicosanoyl-CoA; Hydrogen Ion; Isoheneicosanoyl-CoA; LysoPA(21:0/0:0); NAD; NADH; PA(21:0/10:0); Phosphate; TG(21:0/10:0/i-21:0); Water

Pathway: De Novo Triacylglycerol Biosynthesis TG(21:0/10:0/i-21:0) (PW162489)